Cardiolipin Biosynthesis CL(20:2(11Z,14Z)/18:4(6Z,9Z,12Z,15Z)/18:2(9Z,12Z)/18:1(9Z)) (SMP0243959)

Organism: Homo sapiens
Category: Metabolite Pathway / Metabolic

Description:
Cardiolipin (CL) is an important component of the inner mitochondrial membrane where it constitutes about 20% of the total lipid composition. It is essential for the optimal function of numerous enzymes that are involved in mitochondrial energy metabolism (Wikipedia). Cardiolipin biosynthesis occurs mainly in the mitochondria, but there also exists an alternative synthesis route for CDP-diacylglycerol that takes place in the endoplasmic reticulum. This second route may supplement this pathway. All membrane-localized enzymes are coloured dark green in the image. First, dihydroxyacetone phosphate (or glycerone phosphate) from glycolysis is used by the cytosolic enzyme glycerol-3-phosphate dehydrogenase [NAD(+)] to synthesize sn-glycerol 3-phosphate. Second, the mitochondrial outer membrane enzyme glycerol-3-phosphate acyltransferase esterifies an acyl-group to the sn-1 position of sn-glycerol 3-phosphate to form 1-acyl-sn-glycerol 3-phosphate (lysophosphatidic acid or LPA). Third, the enzyme 1-acyl-sn-glycerol-3-phosphate acyltransferase converts LPA into phosphatidic acid (PA or 1,2-diacyl-sn-glycerol 3-phosphate) by esterifying an acyl-group to the sn-2 position of the glycerol backbone. PA is then transferred to the inner mitochondrial membrane to continue cardiolipin synthesis. Fourth, magnesium-dependent phosphatidate cytidylyltransferase catalyzes the conversion of PA into CDP-diacylglycerol. Fifth, CDP-diacylglycerol--glycerol-3-phosphate 3-phosphatidyltransferase synthesizes phosphatidylglycerophosphate (PGP). Sixth, phosphatidylglycerophosphatase and protein-tyrosine phosphatase dephosphorylates PGP to form phosphatidylglycerol (PG). Last, cardiolipin synthase catalyzes the synthesis of cardiolipin by transferring a phosphatidyl group from a second CDP-diacylglycerol to PG. It requires a divalent metal cation cofactor.

Proteins:
Glycerol-3-phosphate dehydrogenase [NAD(+)], cytoplasmic (GPD1, P21695); 1-Acyl-sn-glycerol-3-phosphate acyltransferase epsilon (AGPAT5, Q9NUQ2); Phosphatidate cytidylyltransferase 2 (CDS2, O95674); CDP-diacylglycerol--glycerol-3-phosphate 3-phosphatidyltransferase, mitochondrial (PGS1, Q32NB8); Phosphatidylglycerophosphatase and protein-tyrosine phosphatase 1 (PTPMT1, Q8WUK0); Cardiolipin synthase (CRLS1, Q9UJA2); Glycerol-3-phosphate acyltransferase

Genes in the diagram:
GPAM

Metabolites:
CDP-DG(18:2(9Z,12Z)/18:1(9Z)); Coenzyme A; Cytidine monophosphate; Cytidine triphosphate; Dihydroxyacetone phosphate; Eicosadienoyl-CoA; Glycerol 3-phosphate; Hydrogen Ion; LysoPA(20:2(11Z,14Z)/0:0); NAD; NADH; PA(20:2(11Z,14Z)/18:4(6Z,9Z,12Z,15Z)); PG(16:0/16:0); Phosphate; Pyrophosphate; Stearidonoyl-CoA; Water

Reactions among these elements:
1. Dihydroxyacetone phosphate + NADH => Glycerol 3-phosphate + NAD; catalyst: Glycerol-3-phosphate dehydrogenase [NAD(+)], cytoplasmic (GPD1)
2. Eicosadienoyl-CoA + Glycerol 3-phosphate => Coenzyme A + LysoPA(20:2(11Z,14Z)/0:0); catalyst: Glycerol-3-phosphate acyltransferase (GPAM)

References:
PMID 16678169, PMID 21173190, PMID 22409430, PMID 18238778, PMID 24549054, PMID 7772607, PMID 14702039, PMID 17974005